One subsystem of 378_genome (pavan-kumar-s/community_modelling), a genome-scale metabolic model of an organism or community that the file does not name: 38 reactions and 14 genes.

reaction | equation | compartment | EC | gene rule | PMID
2,5-dioxopentanoate:NADP+ 5-oxidoreductase | H2O + NADP + 2,5-Dioxopentanoate <=> 2 H+ + 2-Oxoglutarate + NADPH | cytosol | 1.2.1.26 | NODE_1_2214912_2216345 | -
2-phospho-D-glycerate hydro-lyase (phosphoenolpyruvate-forming) | 2-Phospho-D-glycerate <=> H2O + Phosphoenolpyruvate | cytosol | 4.2.1.11 | NODE_1_2431451_2430183 or NODE_3_724807_723554 | -
ATP:pyruvate 2-O-phosphotransferase | H+ + ADP + Phosphoenolpyruvate => Pyruvate + ATP | cytosol | 2.7.1.40 | NODE_3_862429_861008 | -
D-4-Hydroxy-2-oxoglutarate glyoxylate-lyase | (2R)-2-hydroxy-4-oxopentanedioate <=> Pyruvate + Glyoxalate | cytosol | 4.1.1.112, 4.1.1.3, 7.2.4.2 | NODE_1_159489_161054 and (NODE_2_345914_347140 or NODE_3_72888_73958) | -
GTP:pyruvate 2-O-phosphotransferase | H+ + Phosphoenolpyruvate + GDP => Pyruvate + GTP | cytosol | 2.7.1.40 | NODE_3_862429_861008 | -
CTP:pyruvate 2-O-phosphotransferase | H+ + Phosphoenolpyruvate + CDP => Pyruvate + CTP | cytosol | 2.7.1.40 | NODE_3_862429_861008 | -
UTP:pyruvate 2-O-phosphotransferase | H+ + UDP + Phosphoenolpyruvate => Pyruvate + UTP | cytosol | 2.7.1.40 | NODE_3_862429_861008 | -
ITP:pyruvate 2-O-phosphotransferase | H+ + Phosphoenolpyruvate + IDP => Pyruvate + ITP | cytosol | 2.7.1.40 | NODE_3_862429_861008 | -
dATP:pyruvate 2-O-phosphotransferase | H+ + Phosphoenolpyruvate + dADP => Pyruvate + dATP | cytosol | 2.7.1.40 | NODE_3_862429_861008 | -
dGTP:pyruvate 2-O-phosphotransferase | H+ + Phosphoenolpyruvate + dGDP => Pyruvate + dGTP | cytosol | 2.7.1.40 | NODE_3_862429_861008 | -
NTP:pyruvate O2-phosphotransferase | H+ + Phosphoenolpyruvate + NDP => Pyruvate + NTP | cytosol | 2.7.1.40 | NODE_3_862429_861008 | -
Acetaldehyde:NAD+ oxidoreductase | H2O + NAD + Acetaldehyde => 2 H+ + NADH + Acetate | cytosol | 1.2.1.3, 1.1.1.70 | NODE_1_2214912_2216345 | -
3-aminopropanal:NAD+ oxidoreductase | 2 H+ + NADH + beta-Alanine <=> H2O + NAD + 3-Aminopropanal | cytosol | 1.2.1.19, 1.5.1.35 | NODE_1_2214912_2216345 | -
2-Phospho-D-glycerate 2,3-phosphomutase | 2-Phospho-D-glycerate <=> 3-Phosphoglycerate | cytosol | 5.4.2.12 | NODE_1_314539_313796 or NODE_2_301962_300442 or NODE_2_40508_39765 | -
D-gluconate hydro-lyase (2-dehydro-3-deoxy-D-gluconate-forming) | GLCN => H2O + 2-keto-3-deoxygluconate | cytosol | 4.2.1.140, 4.2.1.39 | NODE_3_61205_62917 | -
ATP:2-dehydro-3-deoxy-D-gluconate 6-phosphotransferase | ATP + 2-keto-3-deoxygluconate => H+ + ADP + 2-Keto-3-deoxy-6-phosphogluconate | cytosol | 2.7.1.178, 2.7.1.45 | NODE_2_998222_997191 | -
ATP:2-dehydro-3-deoxy-D-gluconate 6-phosphotransferase | ATP + 2-keto-3-deoxygluconate => H+ + ADP + 2-Dehydro-3-deoxy-D-galactonate 6-phosphate | cytosol | 2.7.1.178, 2.7.1.45 | NODE_2_998222_997191 | -
D-Glyceraldehyde:NAD+ oxidoreductase | H2O + NAD + D-Glyceraldehyde => 2 H+ + NADH + Glycerate | cytosol | 1.2.1.3, 1.1.1.70 | NODE_1_2214912_2216345 | -
4-Aminobutyraldehyde:NAD+ oxidoreductase | H2O + NADP + 4-Aminobutanal => 2 H+ + NADPH + GABA | cytosol | 1.2.1.3, 1.1.1.70 | NODE_1_2214912_2216345 | -
4-aminobutanal:NAD+ 1-oxidoreductase | H2O + NAD + 4-Aminobutanal => 2 H+ + NADH + GABA | cytosol | 1.2.1.19, 1.5.1.35 | NODE_1_2214912_2216345 | -
Indole-3-acetaldehyde:NAD+ oxidoreductase | H2O + NAD + Indoleacetaldehyde <=> 2 H+ + NADH + Indoleacetate | cytosol | 1.2.1.3, 1.1.1.70 | NODE_1_2214912_2216345 | -
2-Propyn-1-al:NAD+ oxidoreductase | H2O + NAD + 2-Propyn-1-al <=> 2 H+ + NADH + Propynoate | cytosol | 1.2.1.3, 1.1.1.70 | NODE_1_2214912_2216345 | -
D-Glucuronolactone:NAD+ oxidoreductase | 2 H2O + NAD + Glucurone => 3 H+ + NADH + D-Glucarate | cytosol | 1.2.1.3, 1.1.1.70 | NODE_1_2214912_2216345 | -
4-Trimethylammoniobutanal:NAD+ 1-oxidoreductase | H2O + NAD + 4-Trimethylammoniobutanal <=> 2 H+ + NADH + gamma-butyrobetaine | cytosol | 1.2.1.47 | NODE_1_2214930_2216351 | -
3,4-Dihydroxyphenylacetaldehyde:NAD+ oxidoreductase | H2O + NAD + Protocatechuatealdehyde <=> 2 H+ + NADH + Homoprotocatechuate | cytosol | 1.2.1.29 | NODE_1_2214897_2216339 | -
(S)-Methylmalonate semialdehyde:NAD+ oxidoreductase | H2O + NAD + 3-Oxo-2-methylpropanoate <=> 2 H+ + NADH + Methylmalonate | cytosol | 1.2.1.3, 1.1.1.70 | NODE_1_2214912_2216345 | -
Imidazole acetaldehyde:NAD+ oxidoreductase | H2O + NAD + Imidazole acetaldehyde <=> 2 H+ + NADH + 4-Imidazoleacetate | cytosol | 1.2.1.3, 1.1.1.70 | NODE_1_2214912_2216345 | -
3-Phospho-D-erythronate hydro-lyase | 3-Phospho-D-erythronate <=> H2O + Phosphoenol-4-deoxy-3-tetrulosonate | cytosol | 4.2.1.11 | NODE_1_2431451_2430183 or NODE_3_724807_723554 | -
3alpha,7alpha-Dihydroxy-5beta-cholestan-26-al:NAD+ oxidoreductase | H2O + NAD + 3alpha,7alpha-Dihydroxy-5beta-cholestan-26-al <=> 2 H+ + NADH + 3alpha,7alpha-Dihydroxy-5beta-cholestanate | cytosol | 1.2.1.3, 1.1.1.70 | NODE_1_2214912_2216345 | -
3,4-Dihydroxymandelaldehyde:NAD+ oxidoreductase | H2O + NAD + 3,4-Dihydroxymandelaldehyde <=> 2 H+ + NADH + Dihydroxymandelic acid | cytosol | 1.2.1.3, 1.1.1.70 | NODE_1_2214912_2216345 | -
3-Methoxy-4-hydroxyphenylglycolaldehyde:NAD+ oxidoreductase | H2O + NAD + 3-Methoxy-4-hydroxyphenylglycolaldehyde <=> 2 H+ + NADH + Vanillylmandelic acid | cytosol | 1.2.1.3, 1.1.1.70 | NODE_1_2214912_2216345 | -
5-Hydroxyindoleacetaldehyde:NAD+ oxidoreductase | H2O + NAD + 5-Hydroxyindoleacetaldehyde <=> 2 H+ + NADH + 5-Hydroxyindoleacetate | cytosol | 1.2.1.3, 1.1.1.70 | NODE_1_2214912_2216345 | -
N4-Acetylaminobutanal:NAD+ oxidoreductase | H2O + NAD + N4-Acetylaminobutanal <=> 2 H+ + NADH + 4-Acetamidobutanoate | cytosol | 1.2.1.3, 1.1.1.70 | NODE_1_2214912_2216345 | -
Chloroacetaldehyde:NAD+ oxidoreductase | H2O + NAD + 2-Chloroethanal <=> 2 H+ + NADH + Chloroacetic acid | cytosol | 1.2.1.3, 1.1.1.70 | NODE_1_2214912_2216345 | -
Aldehyde:NAD+ oxidoreductase | H2O + NAD + Perillaldehyde <=> 2 H+ + NADH + Perillic acid | cytosol | 1.2.1.3, 1.1.1.70 | NODE_1_2214912_2216345 | -
1-octanal dehydrogenase (NAD+) | H2O + NAD + octanal <=> 2 H+ + NADH + octanoate | cytosol | 1.2.1.3, 1.1.1.70 | NODE_1_2214912_2216345 | -
fatty aldehyde dehydrogenase | H2O + NAD + 1-Octanal <=> 2 H+ + NADH + octanoate | cytosol | 1.2.1.3, 1.1.1.70 | NODE_1_2214912_2216345 | -
3-Butyn-1-al:NAD+ oxidoreductase | H2O + NAD + 3-Butyn-1-al <=> 2 H+ + NADH + 3-Butynoate | cytosol | 1.2.1.3, 1.1.1.70 | NODE_1_2214912_2216345 | -

Subsystem: Entner-Doudoroff pathway III (semi-phosphorylative)